Cardiolipin Biosynthesis CL(i-14:0/a-13:0/i-22:0/18:2(9Z,11Z))[rac] (SMP0409948)

Organism: Mus musculus
Category: Metabolite Pathway / Metabolic

Summary
Cardiolipin (CL) is an important component of the inner mitochondrial membrane where it constitutes about 20% of the total lipid composition. It is essential for the optimal function of numerous enzymes that are involved in mitochondrial energy metabolism (Wikipedia). Cardiolipin biosynthesis occurs mainly in the mitochondria, but there also exists an alternative synthesis route for CDP-diacylglycerol that takes place in the endoplasmic reticulum. This second route may supplement this pathway. All membrane-localized enzymes are coloured dark green in the image. First, dihydroxyacetone phosphate (or glycerone phosphate) from glycolysis is used by the cytosolic enzyme glycerol-3-phosphate dehydrogenase [NAD(+)] to synthesize sn-glycerol 3-phosphate. Second, the mitochondrial outer membrane enzyme glycerol-3-phosphate acyltransferase esterifies an acyl-group to the sn-1 position of sn-glycerol 3-phosphate to form 1-acyl-sn-glycerol 3-phosphate (lysophosphatidic acid or LPA). Third, the enzyme 1-acyl-sn-glycerol-3-phosphate acyltransferase converts LPA into phosphatidic acid (PA or 1,2-diacyl-sn-glycerol 3-phosphate) by esterifying an acyl-group to the sn-2 position of the glycerol backbone. PA is then transferred to the inner mitochondrial membrane to continue cardiolipin synthesis. Fourth, magnesium-dependent phosphatidate cytidylyltransferase catalyzes the conversion of PA into CDP-diacylglycerol. Fifth, CDP-diacylglycerol--glycerol-3-phosphate 3-phosphatidyltransferase synthesizes phosphatidylglycerophosphate (PGP). Sixth, phosphatidylglycerophosphatase and protein-tyrosine phosphatase dephosphorylates PGP to form phosphatidylglycerol (PG). Last, cardiolipin synthase catalyzes the synthesis of cardiolipin by transferring a phosphatidyl group from a second CDP-diacylglycerol to PG. It requires a divalent metal cation cofactor.

References
PMID 3027100, PMID 3755721, PMID 3015943, PMID 1721057, PMID 16682971, PMID 16141072